One subsystem of AGORA2 Streptococcus thermophilus LMD 9, a genome-scale metabolic model of Streptococcus thermophilus LMD 9, version 2.01: 9 reactions and 10 genes.

- 5-amino-1-(5-phospho-D-ribosyl)imidazole + Water + Nicotinamide adenine dinucleotide -> 4-Amino-2-methyl-5-phosphomethylpyrimidine + 2 Formate + 3 proton + Nicotinamide adenine dinucleotide - reduced in the cytosol. 4-amino-2-methyl-5-phosphomethylpyrimidine synthetase, no gene assigned.
- 4-Amino-2-methyl-5-phosphomethylpyrimidine + ATP -> 2-Methyl-4-amino-5-hydroxymethylpyrimidine diphosphate + ADP in the cytosol. phosphomethylpyrimidine kinase (EC 2.7.4.7), no gene assigned.
- 2-Methyl-4-amino-5-hydroxymethylpyrimidine diphosphate + 4-Methyl-5-(2-phosphoethyl)-thiazole + proton -> Diphosphate + Thiamin monophosphate in the cytosol. thiamine-phosphate diphosphorylase (EC 2.5.1.3), no gene assigned.
- Water + Thiamin monophosphate -> hydrogenphosphate + Thiamin in the cytosol. Thiamin Phosphatase (EC 3.1.3.1, 3.1.3.100, 3.1.3.2), no gene assigned.
- ATP + Thiamin -> AMP + proton + Thiamine diphosphate in the cytosol. Thiamin Pyrophosphokinase (Ec 2.7.6.2), encoded by STER_RS08650.
- Water + Thiamin -> 4-Amino-5-hydroxymethyl-2-methylpyrimidine + 4-Methyl-5-(2-hydroxyethyl)-thiazole + proton in the cytosol. thiaminase (EC 3.5.99.2), encoded by WP_011680874.1 or STER_RS02860.
- ATP + Thiamin monophosphate -> ADP + Thiamine diphosphate in the cytosol. thiamine-phosphate kinase (EC 2.7.4.16), encoded by WP_011680888.1 or STER_RS02955.
- Adenylyl-[ThiS protein] + S-sulfanylcysteine-[IscS protein] + Nicotinamide adenine dinucleotide phosphate - reduced <-> AMP + HS-[IscS protein] + Nicotinamide adenine dinucleotide phosphate + Thiocarboxy-[ThiS protein] in the cytosol. tRNA uracil 4-sulfurtransferase, encoded by 322159.8.420_21.peg.
- ATP + L-cysteine + 1-deoxy-D-xylulose 5-phosphate + L-tyrosine -> 4-Hydroxy-benzyl alcohol + 4-Methyl-5-(2-phosphoethyl)-thiazole + L-alanine + AMP + Carbon dioxide + Water + proton + Diphosphate in the cytosol. thiazole phosphate synthesis, encoded by unknown genes and (WP_011680670.1 or WP_011681429.1 or STER_RS07015 or WP_002948028.1) and unknown gene.

Genes: 322159.8.420_21.peg, WP_011680670.1, WP_011681429.1, STER_RS07015, WP_002948028.1, STER_RS08650, WP_011680874.1, STER_RS02860, WP_011680888.1, STER_RS02955

Subsystem: Thiamine metabolism